Pathway: Biosynthesis of siderophore group nonribosomal peptides - Brucella abortus 63 75
KEGG pathway babt01053
Organism: Brucella abortus 63 75 (Prokaryotes > Bacteria > Alphaproteobacteria > Brucella)
Projected from a reference pathway through KEGG orthologs, so not all of it need apply to this organism.
Class: Metabolism > Metabolism of terpenoids and polyketides

## Reactions
* Chorismate <=> Isochorismate (R01717, EC 5.4.4.2). Catalysed by isochorismate synthase: entC (DK49_2128).
* Isochorismate => (2S,3S)-2,3-Dihydro-2,3-dihydroxybenzoate. Isochorismate + H2O <=> (2S,3S)-2,3-Dihydro-2,3-dihydroxybenzoate + Pyruvate (R03037, EC 3.3.2.1). Catalysed by bifunctional isochorismate lyase / aryl carrier protein: entB (DK49_2126).
* (2S,3S)-2,3-Dihydro-2,3-dihydroxybenzoate => 2,3-Dihydroxybenzoate. (2S,3S)-2,3-Dihydro-2,3-dihydroxybenzoate + NAD+ <=> 2,3-Dihydroxybenzoate + NADH + H+ (R01505, EC 1.3.1.28). Catalysed by 2,3-dihydro-2,3-dihydroxybenzoate dehydrogenase: DK49_2125.
* 2,3-Dihydroxybenzoate => Enterochelin. 6 ATP + 3 2,3-Dihydroxybenzoate + 3 L-Serine <=> Enterochelin + 6 AMP + 6 Diphosphate (R07644, EC 6.3.2.14). Catalysed by bifunctional isochorismate lyase / aryl carrier protein: entB; enterobactin synthetase component D / holo-[acyl-carrier protein] synthase: DK49_2123; 2,3-dihydroxybenzoate---[aryl-carrier protein] ligase: DK49_2127; L-serine---[L-seryl-carrier protein] ligase: DK49_2129.
